Selenocompound metabolism in Neisseria meningitidis serogroup B (strain NZ-05/33)
Subsystem of Path2Models BMID000000142612, a genome-scale metabolic model of Neisseria meningitidis serogroup B (strain NZ-05/33). It holds 6 reactions and 6 genes.
The model assigns no subsystems; reactions are grouped by the KEGG pathway of their KEGG reaction, so a group may be only a fragment of its pathway. Arrows are two-way because the pipeline did not curate directions.

- 2 H(+) + 3 H2O + 3 NADP(+) + hydrogen selenide <-> 5 H(+) + selenous acid + 3 NADPH in the intracellular. Hydrogen selenide:NADP+ oxidoreductase (EC 1.8.1.2, 1.8.1.9), encoded by NMBNZ0533_1312.
- 2 H(+) + selenic acid + ATP <-> 2 H(+) + diphosphate(3-) + adenosine 5'-phosphoselenate in the intracellular. ATP:selenate adenylyltransferase (EC 2.7.7.4), encoded by NMBNZ0533_1164 or NMBNZ0533_1165.
- diphosphate(3-) + AMP + Sem-tRNA(Met) <-> L-selenomethionine + ATP + tRNA(Met) in the intracellular. Selenomethionine:tRNAMet ligase (AMP-forming) (EC 6.1.1.10), encoded by NMBNZ0533_0035.
- 5 H(+) + L-selenomethionine + tetrahydropteroyltri-L-glutamate(4-) <-> 5 H(+) + selenohomocysteine + 5-methyltetrahydropteroyltri-L-glutamate(4-) in the intracellular. 5-methyltetrahydropteroyltri-L-glutamate:L-selenohomocysteine Se-methyltransferase (EC 2.1.1.13, 2.1.1.14), encoded by NMBNZ0533_0995.
- 2 H(+) + NH4(+) + pyruvate + selenohomocysteine <-> 2 H(+) + L-selenocystathionine + H2O in the intracellular. Selenocystathionine L-homocysteine-lyase (deaminating) (EC 4.4.1.8), encoded by NMBNZ0533_0851.
- 2 H2O + 2 NADP(+) + methylselenol <-> 2 H(+) + Methylselenic acid + 2 NADPH in the intracellular. methaneselenol:NADP+ oxidoreductase (EC 1.8.1.9), encoded by NMBNZ0533_1312.

Genes: NMBNZ0533_1312, NMBNZ0533_0035, NMBNZ0533_1164, NMBNZ0533_1165, NMBNZ0533_0851, NMBNZ0533_0995